Cardiolipin Biosynthesis CL(8:0/a-15:0/i-19:0/23:0) (SMP0410943, PW423247)

Organism: Mus musculus
Category: Metabolite Pathway / Metabolic
Propagated by homology from PW365190

Summary
Cardiolipin (CL) is an important component of the inner mitochondrial membrane where it constitutes about 20% of the total lipid composition. It is essential for the optimal function of numerous enzymes that are involved in mitochondrial energy metabolism (Wikipedia). Cardiolipin biosynthesis occurs mainly in the mitochondria, but there also exists an alternative synthesis route for CDP-diacylglycerol that takes place in the endoplasmic reticulum. This second route may supplement this pathway. All membrane-localized enzymes are coloured dark green in the image. First, dihydroxyacetone phosphate (or glycerone phosphate) from glycolysis is used by the cytosolic enzyme glycerol-3-phosphate dehydrogenase [NAD(+)] to synthesize sn-glycerol 3-phosphate. Second, the mitochondrial outer membrane enzyme glycerol-3-phosphate acyltransferase esterifies an acyl-group to the sn-1 position of sn-glycerol 3-phosphate to form 1-acyl-sn-glycerol 3-phosphate (lysophosphatidic acid or LPA). Third, the enzyme 1-acyl-sn-glycerol-3-phosphate acyltransferase converts LPA into phosphatidic acid (PA or 1,2-diacyl-sn-glycerol 3-phosphate) by esterifying an acyl-group to the sn-2 position of the glycerol backbone. PA is then transferred to the inner mitochondrial membrane to continue cardiolipin synthesis. Fourth, magnesium-dependent phosphatidate cytidylyltransferase catalyzes the conversion of PA into CDP-diacylglycerol. Fifth, CDP-diacylglycerol--glycerol-3-phosphate 3-phosphatidyltransferase synthesizes phosphatidylglycerophosphate (PGP). Sixth, phosphatidylglycerophosphatase and protein-tyrosine phosphatase dephosphorylates PGP to form phosphatidylglycerol (PG). Last, cardiolipin synthase catalyzes the synthesis of cardiolipin by transferring a phosphatidyl group from a second CDP-diacylglycerol to PG. It requires a divalent metal cation cofactor.

Reactions among these elements
1. Dihydroxyacetone phosphate + NADH => Glycerol 3-phosphate + NAD; catalysed by Glycerol-3-phosphate dehydrogenase [NAD(+)], cytoplasmic (Gpd1)
2. Octanoyl-CoA + Glycerol 3-phosphate => Coenzyme A + LysoPA(8:0/0:0); catalysed by Glycerol-3-phosphate acyltransferase (Gpam)
3. LysoPA(8:0/0:0) + Anteisopentadecanoyl-CoA => Coenzyme A + PA(8:0/a-15:0); catalysed by 1-Acyl-sn-glycerol-3-phosphate acyltransferase epsilon

Proteins
Glycerol-3-phosphate dehydrogenase [NAD(+)], cytoplasmic (Gpd1, P13707); Glycerol-3-phosphate dehydrogenase [NAD(+)], cytoplasmic (Gpd1, Q5DTS5); 1-Acyl-sn-glycerol-3-phosphate acyltransferase epsilon (Agpat5, Q9D1E8); 1-acyl-sn-glycerol-3-phosphate acyltransferase epsilon (Agpat5, Q8CGN6); Phosphatidate cytidylyltransferase 2 (Cds2, Q99L43); Phosphatidate cytidylyltransferase 2 (Cds2, Q6NSU1); CDP-diacylglycerol--glycerol-3-phosphate 3-phosphatidyltransferase, mitochondrial (Pgs1, Q8BHF7); CDP-diacylglycerol--glycerol-3-phosphate 3-phosphatidyltransferase, mitochondrial (Pgs1, Q8R4R7); Phosphatidylglycerophosphatase and protein-tyrosine phosphatase 1 (Ptpmt1, Q66GT5); Phosphatidylglycerophosphatase and protein-tyrosine phosphatase 1 (Ptpmt1, Q9D622); Glycerol-3-phosphate acyltransferase; Cardiolipin synthase

Genes in the diagram
Gpam, Crls1

Metabolites
Anteisopentadecanoyl-CoA; Coenzyme A; Cytidine monophosphate; Cytidine triphosphate; Dihydroxyacetone phosphate; Glycerol 3-phosphate; Hydrogen Ion; LysoPA(8:0/0:0); NAD; NADH; Octanoyl-CoA; PA(8:0/a-15:0); PG(16:0/16:0); Phosphate; Pyrophosphate; Water

References
PMID 3027100, PMID 3755721, PMID 3015943, PMID 1721057, PMID 16682971, PMID 16141072